Purine metabolism in Treponema pallidum subsp. pallidum SS14
Subsystem of 455434.6 (emmamglass/Bacterial_Pathogens_GENRE_Database), a genome-scale metabolic model of Treponema pallidum subsp. pallidum SS14. It holds 60 reactions and 53 genes.
The model file names no subsystems; reactions are grouped by the subsystem or pathway that their identifiers have in BiGG, VMH, KEGG or MetaCyc, so a group may be only a fragment of its pathway.
Gene identifiers with a prefix, such as alus:STSP2_01044, appear to be sequence matches in KEGG and can belong to other species.

1. Sulfate Adenylyltransferase, EC 2.7.7.4
   APS + PPi → Sulfate + ATP  (cytosol)
   Genes: alus:STSP2_01044 or rop:ROP_09870 or rpe:RPE_1761 or dex:HWD60_19045 or rpc:RPC_4017

2. Adenylylsulfate Kinase, EC 2.7.1.25
   ATP + APS ⇌ 3-phosphoadenylylsulfate + ADP + H+  (cytosol)
   Genes: alus:STSP2_01044 or rop:ROP_09870 or rpe:RPE_1761 or dex:HWD60_19045 or rpc:RPC_4017

3. 2'-Deoxyguanosine 5'-diphosphate:oxidized-thioredoxin, EC 1.17.4.1
   GDP + trdrd ⇌ dGDP + H2O + trdox  (cytosol)
   Genes: tpa:TP_1008 or tpa:TP_0053

4. Dgdp Phosphotransferase, EC 2.7.4.6
   ATP + dGDP ⇌ ADP + dGTP  (cytosol)
   Genes: tpa:TP_1010

5. 2'-Deoxyguanosine 5'-triphosphate diphosphohydrolase, EC 3.6.1.-, 3.6.1.19
   H2O + dGTP → PPi + 2 H+ + dGMP  (cytosol)
   Genes: tpa:TP_0438 or tpa:TP_0778

6. 2'-Deoxyguanosine 5'-monophosphate phosphohydrolase, EC 3.1.3.5
   dGMP + H2O → Phosphate + Deoxyguanosine  (cytosol)
   Genes: sfh:SFHH103_02859 or tpw:TPANIC_0419 or pvo:PVOR_03923 or tpa:TP_0104

7. Dgmp Phosphotransferase, EC 2.7.4.12, 2.7.4.8
   ATP + H+ + dGMP ⇌ ADP + dGDP  (cytosol)
   Genes: btg:BTB_502p06140

8. 2'-Deoxyadenosine 5'-diphosphate:oxidized-thioredoxin, EC 1.17.4.1
   ADP + trdrd ⇌ dADP + H2O + trdox  (cytosol)
   Genes: tpa:TP_1008 or tpa:TP_0053

9. Dadp Phosphotransferase, EC 2.7.4.6
   ATP + dADP ⇌ ADP + dATP  (cytosol)
   Genes: tpa:TP_1010

10. Atp:Damp Phosphotransferase, EC 2.7.4.11, 2.7.4.3
   ATP + H+ + dAMP ⇌ ADP + dADP  (cytosol)
   Genes: tpa:TP_0595

11. Deoxyguanosine:orthophosphate ribosyltransferase, EC 2.4.2.1, 2.4.2.4
   Guanine + deoxyribose-1-phosphate → Deoxyguanosine + Phosphate  (cytosol)
   Genes: tpa:TP_0734

12. Deoxyadenosine 5'-Triphosphate:Dna Deoxynucleotidyltransferase (Dna-Directed), EC 2.7.7.7
   PPi → dATP  (cytosol)
   Genes: tpa:TP_0002 or tpw:TPANIC_0587 or tpa:TP_0669 or kbs:EPA93_43445 or tph:TPChic_0105 or pali:A3K91_1715 or say:TPY_0128 or tpa:TP_0521 or tpa:TP_1005 or tpa:TP_0643

13. Deoxyguanosine 5'-Triphosphate:Dna Deoxynucleotidyltransferase (Dna-Directed), EC 2.7.7.7
   PPi → dGTP  (cytosol)
   Genes: tpa:TP_0002 or tpw:TPANIC_0587 or tpa:TP_0669 or kbs:EPA93_43445 or tph:TPChic_0105 or pali:A3K91_1715 or say:TPY_0128 or tpa:TP_0521 or tpa:TP_1005 or tpa:TP_0643

14. AMP polynucleotidylexotransferase, EC 2.7.7.19, 2.7.7.48, 2.7.7.6
   PPi → ATP  (cytosol)
   Genes: tpa:TP_0212 or tpa:TP_0241 or tpa:TP_0701 or tpa:TP_0242

15. Gtp:Rna Guanylyltransferase (Dna-Directed), EC 2.7.7.48, 2.7.7.6
   PPi → GTP  (cytosol)
   Genes: tpa:TP_0212 or tpa:TP_0241 or tpa:TP_0701 or tpa:TP_0242

16. 5'-Nucleotidase, EC 3.1.3.5
   H2O + AMP → Phosphate + Adenosine  (cytosol)
   Genes: sfh:SFHH103_02859 or tpw:TPANIC_0419 or pvo:PVOR_03923 or tpa:TP_0104

17. Purine Nucleoside Phosphorylase, EC 2.4.2.1
   Adenosine + Phosphate ⇌ Adenine + Ribose 1-phosphate  (cytosol)
   Genes: tpa:TP_0734

18. Deoxyadenosine:orthophosphate ribosyltransferase, EC 2.4.2.1
   Adenine + deoxyribose-1-phosphate → Deoxyadenosine + Phosphate  (cytosol)
   Genes: tpa:TP_0734

19. Deoxyadenosine Aminohydrolase, EC 3.5.4.4
   H2O + H+ + Deoxyadenosine ⇌ NH3 + Deoxyinosine  (cytosol)
   Genes: tpa:TP_0045

20. ADENPRIBOSYLTRAN-RXN, EC 2.4.2.7, 2.4.2.8
   PRPP + Adenine → PPi + AMP + H+  (cytosol)
   Genes: tpa:TP_1039

21. Inosine:Phosphate Alpha-D-Ribosyltransferase, EC 2.4.2.1, 2.4.2.15
   HYXN + Ribose 1-phosphate → Inosine + Phosphate  (cytosol)
   Genes: tpa:TP_0734

22. 5'-AMP nucleotidase, EC 3.1.3.5, 3.1.3.99
   IMP + H2O ⇌ Phosphate + Inosine  (cytosol)
   Genes: sfh:SFHH103_02859 or tpw:TPANIC_0419 or pvo:PVOR_03923 or tpa:TP_0104

23. Adenosine Deaminase, EC 3.5.4.4
   H2O + H+ + Adenosine ⇌ NH3 + Inosine  (cytosol)
   Genes: tpa:TP_0045

24. Xanthosine:Orthophosphate Ribosyltransferase, EC 2.4.2.-, 2.4.2.1
   XAN + Ribose 1-phosphate → Xanthosine + Phosphate  (cytosol)
   Genes: tpa:TP_0734

25. Purine Nucleoside Phosphorylase, EC 2.4.2.1, 2.4.2.15
   Guanine + Ribose 1-phosphate → Guanosine + Phosphate  (cytosol)
   Genes: tpa:TP_0734

26. 5'-AMP nucleotidase, EC 3.1.3.5
   GMP + H2O ⇌ Phosphate + Guanosine  (cytosol)
   Genes: sfh:SFHH103_02859 or tpw:TPANIC_0419 or pvo:PVOR_03923 or tpa:TP_0104

27. 2'-Deoxyadenosine 5'-monophosphate phosphohydrolase, EC 3.1.3.5
   dAMP + H2O → Phosphate + Deoxyadenosine  (cytosol)
   Genes: sfh:SFHH103_02859 or tpw:TPANIC_0419 or pvo:PVOR_03923 or tpa:TP_0104

28. Diphosphate 5-Phospho-Alpha-D-Ribosyltransferase, EC 2.4.2.22, 2.4.2.7, 2.4.2.8
   PRPP + Guanine → PPi + H+ + GMP  (cytosol)
   Genes: cvo:CVOL_0419 or tpa:TP_1039

29. Guanylate Kinase, EC 2.7.4.8
   ATP + H+ + GMP ⇌ ADP + GDP  (cytosol)
   Genes: btg:BTB_502p06140

30. Guanosine-5'-Triphosphate,3'-Diphosphate Pyrophosphatase, EC 3.6.1.11, 3.6.1.40
   Guanosine 5'-triphosphate,3'-diphosphate + H2O → Guanosine 3',5'-bis(diphosphate) + Phosphate + H+  (cytosol)
   Genes: tcm:HL41_06670

31. ATP:IDP phosphotransferase, EC 2.7.4.6
   ATP + IDP ⇌ ADP + ITP  (cytosol)
   Genes: tpa:TP_1010

32. Inosine 5'-triphosphate pyrophosphohydrolase, EC 3.6.1.-, 3.6.1.19, 3.6.1.8
   H2O + ITP → PPi + 2 H+ + IMP  (cytosol)
   Genes: tpa:TP_0438 or tpa:TP_0778

33. IMP dehydrogenase, EC 1.1.1.205
   H2O + NAD + IMP ⇌ NADH + H+ + XMP  (cytosol)
   Genes: aps:CFPG_756

34. Xanthosine 5'-Phosphate Phosphohydrolase, EC 3.1.3.5
   XMP + H2O → Phosphate + Xanthosine  (cytosol)
   Genes: sfh:SFHH103_02859 or tpw:TPANIC_0419 or pvo:PVOR_03923 or tpa:TP_0104

35. 5'-Inosinate phosphoribohydrolase, EC 3.2.2.12
   H2O + IMP ⇌ HYXN + ribose-5-phosphate  (cytosol)

36. Deoxyinosine:orthophosphate ribosyltransferase, EC 2.4.2.1, 2.4.2.4
   HYXN + deoxyribose-1-phosphate → Deoxyinosine + Phosphate  (cytosol)
   Genes: tpa:TP_0734

37. Hypoxanthine:Nad+ Oxidoreductase, EC 1.17.1.4
   H2O + NAD + HYXN ⇌ NADH + H+ + XAN  (cytosol)
   Genes: ssm:Spirs_1328 or tpp:TPASS_0079

38. Xmp:Pyrophosphate Phosphoribosyltransferase, EC 2.4.2.22, 2.4.2.8
   PRPP + XAN → PPi + H+ + XMP  (cytosol)
   Genes: cvo:CVOL_0419

39. Xanthine Dehydrogenase, EC 1.1.1.204, 1.17.1.4
   H2O + NAD + XAN ⇌ Urate + NADH + H+  (cytosol)
   Genes: ssm:Spirs_1328 or tpp:TPASS_0079

40. ATP:ADP phosphatransferase
   →
   Genes: tpa:TP_1010 Closed in the default model.

41. Gdp Phosphotransferase, EC 2.7.4.6
   ATP + GDP ⇌ ADP + GTP  (cytosol)
   Genes: tpa:TP_1010

42. Atp:Didp Phosphotransferase, EC 2.7.4.6
   dIDP + ATP ⇌ dITP + ADP  (cytosol)
   Genes: tpa:TP_1010

43. 2'-Deoxyinosine-5'-triphosphate pyrophosphohydrolase, EC 3.6.1.-, 3.6.1.19
   H2O + dITP → dIMP + PPi + 2 H+  (cytosol)
   Genes: tpa:TP_0438 or tpa:TP_0778

44. Adenylate Cyclase, Nucleus, EC 4.6.1.1
   ATP → PPi + H+ + cAMP  (cytosol)
   Genes: dwd:DSCW_13720 or cap:CLDAP_05270 or pser:ABRG53_f005 or rbm:TEF_07415 or tpa:TP_0485 or spkc:KC8_06955 or laj:A0128_14360 or erk:CD351_13240 or sulr:B649_05835

45. Adenosine 3',5'-Phosphate 5'-Nucleotidohydrolase, Nucleus, EC 3.1.4.17, 3.1.4.53
   cAMP + H2O → AMP + H+  (cytosol)
   Genes: ccoh:SAMEA4530647_0482

46. Guanylate Cyclase, Nucleus, EC 4.6.1.1, 4.6.1.2
   GTP → cGMP + PPi + H+  (cytosol)
   Genes: dwd:DSCW_13720 or cap:CLDAP_05270 or pser:ABRG53_f005 or rbm:TEF_07415 or tpa:TP_0485 or spkc:KC8_06955 or laj:A0128_14360 or erk:CD351_13240 or sulr:B649_05835

47. XTP pyrophosphohydrolase, EC 3.6.1.-, 3.6.1.19, 3.6.1.66
   XTP + H2O → PPi + 2 H+ + XMP  (cytosol)
   Genes: tpa:TP_0438 or tpa:TP_0778

48. GTP diphosphohydrolase (diphosphate-forming), EC 3.6.1.19, 3.6.1.8
   H2O + GTP → PPi + 2 H+ + GMP  (cytosol)
   Genes: tpa:TP_0438 or tpa:TP_0778

49. Polyribonucleotide:Phosphate Guanylyltransferase, EC 2.7.7.8
   Phosphate → GDP  (cytosol)
   Genes: tpa:TP_0886

50. Polyribonucleotide:Phosphate Adenylyltransferase, EC 2.7.7.8
   Phosphate → ADP  (cytosol)
   Genes: tpa:TP_0886

51. Adenylokinase, EC 2.7.4.3
   ATP + AMP + H+ ⇌ 2 ADP  (cytosol)
   Genes: tpa:TP_0595

52. 1-(5'-Phosphoribosyl)-5-Amino-4-Imidazolecarboxamide:Pyrophosphate Phosphoribosyltransferase, EC 2.4.2.7
   5-Amino-4-imidazolecarboxyamide + PRPP → AICAR + PPi + H+  (cytosol)
   Genes: tpa:TP_1039

53. 10-Formyltetrahydrofolate:5'-phosphoribosyl-5-amino-4-, EC 2.1.2.3
   10-Formyltetrahydrofolate + AICAR ⇌ FAICAR + Tetrahydrofolate  (cytosol)

54. IMP 1,2-hydrolase (decyclizing), EC 2.1.2.3, 3.5.4.10
   FAICAR → H2O + IMP  (cytosol)

55. Adp-Ribose Pyrophosphatase, EC 3.6.1.-, 3.6.1.13, 3.6.1.21
   ADPribose + H2O → AMP + 2 H+ + ribose-5-phosphate  (cytosol)
   Genes: tpu:TPADAL_0731

56. 2',3'-Cyclic GMP 3'-nucleotidohydrolase, EC 3.1.4.16
   2',3'-Cyclic GMP + H2O ⇌ Gp + H+  (cytosol)
   Genes: pxl:BS614_05930 or pvo:PVOR_03923

57. 3'-nucleotidase (GMP), EC 3.1.3.6
   H2O + Gp → Phosphate + Guanosine  (cytosol)
   Genes: pxl:BS614_05930 or pvo:PVOR_03923

58. 2',3'-Cyclic AMP 3'-nucleotidohydrolase, EC 3.1.4.16
   2',3'-Cyclic AMP + H2O ⇌ 3'-AMP + H+  (cytosol)
   Genes: pxl:BS614_05930 or pvo:PVOR_03923

59. 3'-Adenosine monophosphate phosphohydrolase, EC 3.1.3.6
   H2O + 3'-AMP → Phosphate + Adenosine  (cytosol)
   Genes: pxl:BS614_05930 or pvo:PVOR_03923

60. 3.6.4.9-RXN, EC 3.6.1.15, 3.6.1.3, 3.6.1.5
   H2O + ATP → ADP + Phosphate + H+  (cytosol)
   Genes: ges:VT84_08615 or tpa:TP_1036